P. pastoris model iMT1026 v3 (27410/group-assignment-2021-group-8-malonic-acid-in-k-phaffii): Arabinose Metabolism
Organism: Komagataella phaffii GS115
4 reactions and 4 genes.

reaction | equation | compartment | EC | gene rule | PMID
ARAB1D2: D-arabinose 1-dehydrogenase (NADP) | NADP + D-Arabinose -> H+ + NADPH + D-Arabinono-1,4-lactone | cytosol | 1.1.1.117 | - | -
ARAB14LO: D-arabinono-1,4-lactone oxidase | Oxygen + D-Arabinono-1,4-lactone <-> H2O2 + D-erythro-Ascorbate | cytosol | 1.1.3.37 | PAS_chr2-1_0197 | -
ARAB1D1: D-arabinose 1-dehydrogenase (NAD-dependent) | NAD+ + D-Arabinose -> H+ + NADH + D-Arabinono-1,4-lactone | cytosol | 1.1.1.117 | PAS_chr2-1_0775 | -
ARABR: arabinose reductase | H+ + NADPH + L-Arabinose -> NADP + L-Arabinitol | cytosol | 1.1.1.21 | PAS_chr2-1_0573 or PAS_chr3_0744 | -

Genes: PAS_chr2-1_0775, PAS_chr2-1_0573, PAS_chr3_0744, PAS_chr2-1_0197